Pathway: Biosynthesis of secondary metabolites - Butyricimonas faecalis (part 1 of 2)
KEGG pathway buy01110
Organism: Butyricimonas faecalis (Prokaryotes > Bacteria > Bacteroidota > Butyricimonas)
The steps and any description are KEGG's general ones. This genome's genes are matched to them by orthology.
Class: Pathway map

[dTDP-L-Rha biosynthesis, Glc-1P => dTDP-L-Rha (module M00793, complete in this genome)]
1. D-Glucose 1-phosphate <=> dTDP-glucose. dTTP + D-Glucose 1-phosphate <=> Diphosphate + dTDP-glucose (R02328, EC 2.7.7.24). Catalysed by glucose-1-phosphate thymidylyltransferase: rfbA (D8S85_07680).
2. dTDP-glucose <=> dTDP-4-oxo-6-deoxy-D-glucose. dTDP-glucose <=> dTDP-4-oxo-6-deoxy-D-glucose + H2O (R06513, EC 4.2.1.46). Catalysed by dTDP-glucose 4,6-dehydratase: rfbB (D8S85_07675).
3. dTDP-4-oxo-6-deoxy-D-glucose <=> dTDP-4-dehydro-beta-L-rhamnose (R06514, EC 5.1.3.13). Catalysed by dTDP-4-dehydrorhamnose 3,5-epimerase: rfbC (D8S85_07670).
4. dTDP-4-dehydro-beta-L-rhamnose <=> dTDP-L-rhamnose. dTDP-L-rhamnose + NADP+ <=> dTDP-4-dehydro-beta-L-rhamnose + NADPH + H+ (R02777, EC 1.1.1.133). Catalysed by dTDP-4-dehydrorhamnose reductase: rfbD (D8S85_07660).

[Histidine biosynthesis, PRPP => histidine (module M00026, partly present)]
1. 5-Phospho-alpha-D-ribose 1-diphosphate <=> 1-(5-Phospho-D-ribosyl)-ATP. 1-(5-Phospho-D-ribosyl)-ATP + Diphosphate <=> ATP + 5-Phospho-alpha-D-ribose 1-diphosphate (R01071, EC 2.4.2.17). Catalysed by ATP phosphoribosyltransferase: D8S85_20365.
2. 1-(5-Phospho-D-ribosyl)-ATP <=> Phosphoribosyl-AMP. 1-(5-Phospho-D-ribosyl)-ATP + H2O <=> Phosphoribosyl-AMP + Diphosphate (R04035, EC 3.6.1.31). Catalysed by phosphoribosyl-AMP cyclohydrolase / phosphoribosyl-ATP pyrophosphohydrolase: D8S85_20400.
3. Phosphoribosyl-AMP <=> 5-(5-Phospho-D-ribosylaminoformimino)-1-(5-phosphoribosyl)-imidazole-4-carboxamide. Phosphoribosyl-AMP + H2O <=> 5-(5-Phospho-D-ribosylaminoformimino)-1-(5-phosphoribosyl)-imidazole-4-carboxamide (R04037, EC 3.5.4.19). Catalysed by phosphoribosyl-AMP cyclohydrolase / phosphoribosyl-ATP pyrophosphohydrolase: D8S85_20400.
4. 5-(5-Phospho-D-ribosylaminoformimino)-1-(5-phosphoribosyl)-imidazole-4-carboxamide <=> N-(5'-Phospho-D-1'-ribulosylformimino)-5-amino-1-(5''-phospho-D-ribosyl)-4-imidazolecarboxamide (R04640, EC 5.3.1.16). Catalysed by phosphoribosylformimino-5-aminoimidazole carboxamide ribotide isomerase: hisA (D8S85_20390).
5. N-(5'-Phospho-D-1'-ribulosylformimino)-5-amino-1-(5''-phospho-D-ribosyl)-4-imidazolecarboxamide <=> D-erythro-1-(Imidazol-4-yl)glycerol 3-phosphate. N-(5'-Phospho-D-1'-ribulosylformimino)-5-amino-1-(5''-phospho-D-ribosyl)-4-imidazolecarboxamide + L-Glutamine <=> D-erythro-1-(Imidazol-4-yl)glycerol 3-phosphate + 1-(5'-Phosphoribosyl)-5-amino-4-imidazolecarboxamide + L-Glutamate (R04558, EC 4.3.2.10). Catalysed by imidazole glycerol-phosphate synthase subunit HisF: hisF (D8S85_20395).
6. D-erythro-1-(Imidazol-4-yl)glycerol 3-phosphate <=> 3-(Imidazol-4-yl)-2-oxopropyl phosphate. D-erythro-1-(Imidazol-4-yl)glycerol 3-phosphate <=> 3-(Imidazol-4-yl)-2-oxopropyl phosphate + H2O (R03457, EC 4.2.1.19). Catalysed by imidazoleglycerol-phosphate dehydratase / histidinol-phosphatase: hisB (D8S85_20380).
7. 3-(Imidazol-4-yl)-2-oxopropyl phosphate <=> L-Histidinol phosphate. L-Histidinol phosphate + 2-Oxoglutarate <=> 3-(Imidazol-4-yl)-2-oxopropyl phosphate + L-Glutamate (R03243, EC 2.6.1.9). Catalysed by histidinol-phosphate aminotransferase: D8S85_08730, hisC (D8S85_20375).
8. L-Histidinol phosphate <=> L-Histidinol. L-Histidinol phosphate + H2O <=> L-Histidinol + Orthophosphate (R03013, EC 3.1.3.15). Catalysed by imidazoleglycerol-phosphate dehydratase / histidinol-phosphatase: hisB; histidinol-phosphatase (PHP family): D8S85_07030.
9. L-Histidinol <=> L-Histidinal. L-Histidinol + NAD+ <=> L-Histidinal + NADH + H+ (R03012, EC 1.1.1.23). Catalysed by histidinol dehydrogenase: hisD (D8S85_20370).
10. L-Histidinal <=> L-Histidine. L-Histidinal + H2O + NAD+ <=> L-Histidine + NADH + H+ (R01163, EC 1.1.1.23). Catalysed by histidinol dehydrogenase: hisD.

[Riboflavin biosynthesis, plants and bacteria, GTP => riboflavin/FMN/FAD (module M00125, partly present)]
1. GTP <=> 2,5-Diamino-6-(5-phospho-D-ribosylamino)pyrimidin-4(3H)-one. GTP + 4 H2O <=> Formate + 2,5-Diamino-6-(5-phospho-D-ribosylamino)pyrimidin-4(3H)-one + 2 Orthophosphate (R00425, EC 3.5.4.25). Catalysed by 3,4-dihydroxy 2-butanone 4-phosphate synthase / GTP cyclohydrolase II: D8S85_10065.
2. 2,5-Diamino-6-(5-phospho-D-ribosylamino)pyrimidin-4(3H)-one <=> 5-Amino-6-(5'-phosphoribosylamino)uracil. 2,5-Diamino-6-(5-phospho-D-ribosylamino)pyrimidin-4(3H)-one + H2O <=> 5-Amino-6-(5'-phosphoribosylamino)uracil + Ammonia (R03459, EC 3.5.4.26). Catalysed by diaminohydroxyphosphoribosylaminopyrimidine deaminase / 5-amino-6-(5-phosphoribosylamino)uracil reductase: ribD (D8S85_10075).
3. 5-Amino-6-(5'-phosphoribosylamino)uracil <=> 5-Amino-6-(5'-phospho-D-ribitylamino)uracil. 5-Amino-6-(5'-phospho-D-ribitylamino)uracil + NADP+ <=> 5-Amino-6-(5'-phosphoribosylamino)uracil + NADPH + H+ (R03458, EC 1.1.1.193). Catalysed by diaminohydroxyphosphoribosylaminopyrimidine deaminase / 5-amino-6-(5-phosphoribosylamino)uracil reductase: ribD.
4. 5-Amino-6-(5'-phospho-D-ribitylamino)uracil <=> 5-Amino-6-(1-D-ribitylamino)uracil. Reaction R07280. No gene is listed for this step.
5. New starting compound: D-Ribulose 5-phosphate <=> L-3,4-Dihydroxybutan-2-one 4-phosphate. D-Ribulose 5-phosphate <=> L-3,4-Dihydroxybutan-2-one 4-phosphate + Formate (R07281, EC 4.1.99.12). Catalysed by 3,4-dihydroxy 2-butanone 4-phosphate synthase / GTP cyclohydrolase II: D8S85_10065.
6. 5-Amino-6-(1-D-ribitylamino)uracil + L-3,4-Dihydroxybutan-2-one 4-phosphate <=> 6,7-Dimethyl-8-(D-ribityl)lumazine. 5-Amino-6-(1-D-ribitylamino)uracil + L-3,4-Dihydroxybutan-2-one 4-phosphate <=> 6,7-Dimethyl-8-(D-ribityl)lumazine + 2 H2O + Orthophosphate (R04457, EC 2.5.1.78). Catalysed by 6,7-dimethyl-8-ribityllumazine synthase: D8S85_10060.
7. 6,7-Dimethyl-8-(D-ribityl)lumazine <=> Riboflavin. 2 6,7-Dimethyl-8-(D-ribityl)lumazine <=> Riboflavin + 5-Amino-6-(1-D-ribitylamino)uracil (R00066, EC 2.5.1.9). Catalysed by riboflavin synthase: D8S85_10070.
8. Riboflavin <=> FMN. ATP + Riboflavin <=> ADP + FMN (R00549, EC 2.7.1.26). Catalysed by riboflavin kinase / FMN adenylyltransferase: D8S85_14645.
9. FMN <=> FAD. ATP + FMN <=> Diphosphate + FAD (R00161, EC 2.7.7.2). Catalysed by riboflavin kinase / FMN adenylyltransferase: D8S85_14645.

[Menaquinone biosynthesis, chorismate (+ polyprenyl-PP) => menaquinol (module M00116, partly present)]
1. Chorismate <=> Isochorismate (R01717, EC 5.4.4.2). Catalysed by isochorismate synthase: D8S85_12785.
2. Isochorismate <=> 2-Succinyl-5-enolpyruvyl-6-hydroxy-3-cyclohexene-1-carboxylate. Isochorismate + 2-Oxoglutarate <=> 2-Succinyl-5-enolpyruvyl-6-hydroxy-3-cyclohexene-1-carboxylate + CO2 (R08165, EC 2.2.1.9). Catalysed by 2-succinyl-5-enolpyruvyl-6-hydroxy-3-cyclohexene-1-carboxylate synthase: menD (D8S85_12790).
3. 2-Succinyl-5-enolpyruvyl-6-hydroxy-3-cyclohexene-1-carboxylate <=> (1R,6R)-6-Hydroxy-2-succinylcyclohexa-2,4-diene-1-carboxylate. Reaction R08166. No gene is listed for this step.
4. (1R,6R)-6-Hydroxy-2-succinylcyclohexa-2,4-diene-1-carboxylate <=> 2-Succinylbenzoate. 2-Succinylbenzoate + H2O <=> (1R,6R)-6-Hydroxy-2-succinylcyclohexa-2,4-diene-1-carboxylate (R04031, EC 4.2.1.113). Catalysed by o-succinylbenzoate synthase: D8S85_12820.
5. 2-Succinylbenzoate <=> 2-Succinylbenzoyl-CoA. ATP + 2-Succinylbenzoate + CoA <=> AMP + Diphosphate + 2-Succinylbenzoyl-CoA (R04030, EC 6.2.1.26). Catalysed by o-succinylbenzoate---CoA ligase: D8S85_12825.
6. 2-Succinylbenzoyl-CoA <=> 1,4-Dihydroxy-2-naphthoyl-CoA. 2-Succinylbenzoyl-CoA <=> 1,4-Dihydroxy-2-naphthoyl-CoA + H2O (R07263, EC 4.1.3.36). Catalysed by naphthoate synthase: menB (D8S85_12815).
7. 1,4-Dihydroxy-2-naphthoyl-CoA <=> 1,4-Dihydroxy-2-naphthoate. 1,4-Dihydroxy-2-naphthoyl-CoA + H2O <=> 1,4-Dihydroxy-2-naphthoate + CoA (R07262, EC 3.1.2.28). Catalysed by 1,4-dihydroxy-2-naphthoyl-CoA hydrolase: D8S85_03115.
8. 1,4-Dihydroxy-2-naphthoate + all-trans-Polyprenyl diphosphate <=> Demethylmenaquinol. all-trans-Polyprenyl diphosphate + 1,4-Dihydroxy-2-naphthoate <=> Demethylmenaquinol + Diphosphate + CO2 (R10757, EC 2.5.1.74). Catalysed by 1,4-dihydroxy-2-naphthoate polyprenyltransferase: menA (D8S85_05165).
9. Demethylmenaquinol <=> Menaquinol. Demethylmenaquinol + S-Adenosyl-L-methionine <=> Menaquinol + S-Adenosyl-L-homocysteine (R09736, EC 2.1.1.163). Catalysed by demethylmenaquinone methyltransferase / 2-methoxy-6-polyprenyl-1,4-benzoquinol methylase: ubiE (D8S85_20435).

[C5 isoprenoid biosynthesis, non-mevalonate pathway (module M00096, partly present)]
1. D-Glyceraldehyde 3-phosphate + Pyruvate <=> 1-Deoxy-D-xylulose 5-phosphate. Pyruvate + D-Glyceraldehyde 3-phosphate <=> 1-Deoxy-D-xylulose 5-phosphate + CO2 (R05636, EC 2.2.1.7). Catalysed by 1-deoxy-D-xylulose-5-phosphate synthase: D8S85_13360, D8S85_18030.
2. 1-Deoxy-D-xylulose 5-phosphate <=> 2-C-Methyl-D-erythritol 4-phosphate. 2-C-Methyl-D-erythritol 4-phosphate + NADP+ <=> 1-Deoxy-D-xylulose 5-phosphate + NADPH + H+ (R05688, EC 1.1.1.267). Catalysed by 1-deoxy-D-xylulose-5-phosphate reductoisomerase: D8S85_20670.
3. 2-C-Methyl-D-erythritol 4-phosphate <=> 4-(Cytidine 5'-diphospho)-2-C-methyl-D-erythritol. Reaction R05633. No gene is listed for this step.
4. 4-(Cytidine 5'-diphospho)-2-C-methyl-D-erythritol <=> 2-Phospho-4-(cytidine 5'-diphospho)-2-C-methyl-D-erythritol. 4-(Cytidine 5'-diphospho)-2-C-methyl-D-erythritol + ATP <=> 2-Phospho-4-(cytidine 5'-diphospho)-2-C-methyl-D-erythritol + ADP (R05634, EC 2.7.1.148). Catalysed by 4-diphosphocytidyl-2-C-methyl-D-erythritol kinase: D8S85_04985.
5. 2-Phospho-4-(cytidine 5'-diphospho)-2-C-methyl-D-erythritol <=> 2-C-Methyl-D-erythritol 2,4-cyclodiphosphate. 2-Phospho-4-(cytidine 5'-diphospho)-2-C-methyl-D-erythritol <=> 2-C-Methyl-D-erythritol 2,4-cyclodiphosphate + CMP (R05637, EC 4.6.1.12). Catalysed by 2-C-methyl-D-erythritol 2,4-cyclodiphosphate synthase: D8S85_09320.
6. 2-C-Methyl-D-erythritol 2,4-cyclodiphosphate <=> 1-Hydroxy-2-methyl-2-butenyl 4-diphosphate. 2-C-Methyl-D-erythritol 2,4-cyclodiphosphate + 2 Reduced ferredoxin <=> 1-Hydroxy-2-methyl-2-butenyl 4-diphosphate + H2O + 2 Oxidized ferredoxin (R08689, EC 1.17.7.1). Catalysed by (E)-4-hydroxy-3-methylbut-2-enyl-diphosphate synthase: ispG (D8S85_17215). Alternatively: 1-Hydroxy-2-methyl-2-butenyl 4-diphosphate + H2O + Oxidized flavodoxin <=> 2-C-Methyl-D-erythritol 2,4-cyclodiphosphate + Reduced flavodoxin (R10859, EC 1.17.7.3). Catalysed by (E)-4-hydroxy-3-methylbut-2-enyl-diphosphate synthase: ispG.
7. 1-Hydroxy-2-methyl-2-butenyl 4-diphosphate <=> Isopentenyl diphosphate. 1-Hydroxy-2-methyl-2-butenyl 4-diphosphate + 2 Reduced ferredoxin + 2 H+ <=> Isopentenyl diphosphate + 2 Oxidized ferredoxin + H2O (R05884, EC 1.17.7.4). Catalysed by 4-hydroxy-3-methylbut-2-en-1-yl diphosphate reductase: D8S85_20895.
8. Isopentenyl diphosphate <=> Dimethylallyl diphosphate. Reaction R01123. No gene is listed for this step.

[Lysine biosynthesis, DAP aminotransferase pathway, aspartate => lysine (module M00527, partly present)]
1. L-Aspartate <=> 4-Phospho-L-aspartate. ATP + L-Aspartate <=> ADP + 4-Phospho-L-aspartate (R00480, EC 2.7.2.4). Catalysed by aspartate kinase: D8S85_14540, D8S85_18465.
2. 4-Phospho-L-aspartate <=> L-Aspartate 4-semialdehyde. L-Aspartate 4-semialdehyde + Orthophosphate + NADP+ <=> 4-Phospho-L-aspartate + NADPH + H+ (R02291, EC 1.2.1.11). Catalysed by aspartate-semialdehyde dehydrogenase: D8S85_10945.
3. L-Aspartate 4-semialdehyde <=> (2S,4S)-4-Hydroxy-2,3,4,5-tetrahydrodipicolinate. L-Aspartate 4-semialdehyde + Pyruvate <=> (2S,4S)-4-Hydroxy-2,3,4,5-tetrahydrodipicolinate + H2O (R10147, EC 4.3.3.7). Catalysed by 4-hydroxy-tetrahydrodipicolinate synthase: D8S85_18375.
4. (2S,4S)-4-Hydroxy-2,3,4,5-tetrahydrodipicolinate <=> 2,3,4,5-Tetrahydrodipicolinate. 2,3,4,5-Tetrahydrodipicolinate + NAD+ + H2O <=> (2S,4S)-4-Hydroxy-2,3,4,5-tetrahydrodipicolinate + NADH + H+ (R04198, EC 1.17.1.8). Catalysed by 4-hydroxy-tetrahydrodipicolinate reductase: dapB (D8S85_02810). Alternatively: 2,3,4,5-Tetrahydrodipicolinate + NADP+ + H2O <=> (2S,4S)-4-Hydroxy-2,3,4,5-tetrahydrodipicolinate + NADPH + H+ (R04199, EC 1.17.1.8). Catalysed by 4-hydroxy-tetrahydrodipicolinate reductase: dapB.
5. 2,3,4,5-Tetrahydrodipicolinate <=> LL-2,6-Diaminoheptanedioate. Reaction R07613. No gene is listed for this step.
6. LL-2,6-Diaminoheptanedioate <=> meso-2,6-Diaminoheptanedioate. Reaction R02735. No gene is listed for this step.
7. meso-2,6-Diaminoheptanedioate <=> L-Lysine. meso-2,6-Diaminoheptanedioate <=> L-Lysine + CO2 (R00451, EC 4.1.1.20). Catalysed by diaminopimelate decarboxylase: lysA (D8S85_18460).

[Shikimate pathway, phosphoenolpyruvate + erythrose-4P => chorismate (module M00022, partly present)]
1. Phosphoenolpyruvate + D-Erythrose 4-phosphate <=> 2-Dehydro-3-deoxy-D-arabino-heptonate 7-phosphate. Reaction R01826. No gene is listed for this step.
2. 2-Dehydro-3-deoxy-D-arabino-heptonate 7-phosphate <=> 3-Dehydroquinate. 2-Dehydro-3-deoxy-D-arabino-heptonate 7-phosphate <=> 3-Dehydroquinate + Orthophosphate (R03083, EC 4.2.3.4). Catalysed by 3-dehydroquinate synthase: aroB (D8S85_11785).
3. 3-Dehydroquinate <=> 3-Dehydroshikimate. 3-Dehydroquinate <=> 3-Dehydroshikimate + H2O (R03084, EC 4.2.1.10). Catalysed by 3-dehydroquinate dehydratase II: aroQ (D8S85_07360).
4. 3-Dehydroshikimate <=> Shikimate. Reaction R02413. No gene is listed for this step.
5. Shikimate <=> Shikimate 3-phosphate. ATP + Shikimate <=> ADP + Shikimate 3-phosphate (R02412, EC 2.7.1.71). Catalysed by shikimate kinase: D8S85_07835.
6. Shikimate 3-phosphate <=> 5-O-(1-Carboxyvinyl)-3-phosphoshikimate. Phosphoenolpyruvate + Shikimate 3-phosphate <=> Orthophosphate + 5-O-(1-Carboxyvinyl)-3-phosphoshikimate (R03460, EC 2.5.1.19). Catalysed by 3-phosphoshikimate 1-carboxyvinyltransferase: D8S85_11780.
7. 5-O-(1-Carboxyvinyl)-3-phosphoshikimate <=> Chorismate. 5-O-(1-Carboxyvinyl)-3-phosphoshikimate <=> Chorismate + Orthophosphate (R01714, EC 4.2.3.5). Catalysed by chorismate synthase: D8S85_00930.

[Ornithine-ammonia cycle (module M00978, partly present)]
1. Ammonia <=> L-Glutamine. ATP + L-Glutamate + Ammonia <=> ADP + Orthophosphate + L-Glutamine (R00253, EC 6.3.1.2). Catalysed by glutamine synthetase: D8S85_06885, D8S85_18125.
2. L-Glutamine <=> Carbamoyl phosphate. 2 ATP + L-Glutamine + HCO3- + H2O <=> 2 ADP + Orthophosphate + L-Glutamate + Carbamoyl phosphate (R00575, EC 6.3.5.5). Catalysed by carbamoyl-phosphate synthase large subunit: carB (D8S85_13025); carbamoyl-phosphate synthase small subunit: carA (D8S85_13030).
3. Carbamoyl phosphate <=> L-Citrulline. Carbamoyl phosphate + L-Ornithine <=> Orthophosphate + L-Citrulline (R01398, EC 2.1.3.3). Catalysed by ornithine carbamoyltransferase: D8S85_18565.
4. L-Citrulline <=> N-(L-Arginino)succinate. ATP + L-Citrulline + L-Aspartate <=> AMP + Diphosphate + N-(L-Arginino)succinate (R01954, EC 6.3.4.5). Catalysed by argininosuccinate synthase: D8S85_11920.
5. N-(L-Arginino)succinate <=> L-Arginine. N-(L-Arginino)succinate <=> Fumarate + L-Arginine (R01086, EC 4.3.2.1). Catalysed by argininosuccinate lyase: argH (D8S85_11895).
6. L-Arginine <=> CO2 + Ammonia. Reaction R13308. No gene is listed for this step.

[Pantothenate biosynthesis, valine/L-aspartate => pantothenate (module M00119, partly present)]
1. L-Valine <=> 3-Methyl-2-oxobutanoic acid. L-Valine + 2-Oxoglutarate <=> 3-Methyl-2-oxobutanoic acid + L-Glutamate (R01214, EC 2.6.1.42). Catalysed by branched-chain amino acid aminotransferase: D8S85_02170.
2. 3-Methyl-2-oxobutanoic acid <=> 2-Dehydropantoate. 5,10-Methylenetetrahydrofolate + 3-Methyl-2-oxobutanoic acid + H2O <=> Tetrahydrofolate + 2-Dehydropantoate (R01226, EC 2.1.2.11). Catalysed by 3-methyl-2-oxobutanoate hydroxymethyltransferase: panB (D8S85_06560).
3. 2-Dehydropantoate <=> (R)-Pantoate. Reaction R02472. No gene is listed for this step.
4. New starting compound: L-Aspartate <=> beta-Alanine. L-Aspartate <=> beta-Alanine + CO2 (R00489, EC 4.1.1.11, 4.1.1.15). Catalysed by aspartate 1-decarboxylase: D8S85_13045; glutamate decarboxylase: D8S85_00075.
5. (R)-Pantoate + beta-Alanine <=> Pantothenate. ATP + (R)-Pantoate + beta-Alanine <=> AMP + Diphosphate + Pantothenate (R02473, EC 6.3.2.1). Catalysed by pantoate--beta-alanine ligase: D8S85_13040.

[C10-C20 isoprenoid biosynthesis, bacteria (module M00364, partly present)]
1. Dimethylallyl diphosphate + Isopentenyl diphosphate <=> Geranyl diphosphate. Dimethylallyl diphosphate + Isopentenyl diphosphate <=> Diphosphate + Geranyl diphosphate (R01658, EC 2.5.1.1). Catalysed by geranylgeranyl diphosphate synthase, type II: D8S85_13590.
2. Geranyl diphosphate + Isopentenyl diphosphate <=> trans,trans-Farnesyl diphosphate. Geranyl diphosphate + Isopentenyl diphosphate <=> Diphosphate + trans,trans-Farnesyl diphosphate (R02003, EC 2.5.1.10). Catalysed by geranylgeranyl diphosphate synthase, type II: D8S85_13590.
3. trans,trans-Farnesyl diphosphate + Isopentenyl diphosphate <=> Geranylgeranyl diphosphate. trans,trans-Farnesyl diphosphate + Isopentenyl diphosphate <=> Diphosphate + Geranylgeranyl diphosphate (R02061, EC 2.5.1.29). Catalysed by geranylgeranyl diphosphate synthase, type II: D8S85_13590.

[Further reactions]
  Acetyl-CoA <=> Acetoacetyl-CoA. 2 Acetyl-CoA <=> CoA + Acetoacetyl-CoA (R00238, EC 2.3.1.9). Catalysed by acetyl-CoA C-acetyltransferase: D8S85_10260.
  (S)-3-Methyl-2-oxopentanoic acid <=> L-Isoleucine. L-Isoleucine + 2-Oxoglutarate <=> (S)-3-Methyl-2-oxopentanoic acid + L-Glutamate (R02199, EC 2.6.1.42). Catalysed by branched-chain amino acid aminotransferase: D8S85_02170.
  L-Glutamate <=> L-Glutamyl-tRNA(Glu). tRNA(Glu) + L-Glutamate + ATP <=> L-Glutamyl-tRNA(Glu) + Diphosphate + AMP (R05578, EC 6.1.1.17). Catalysed by glutamyl-tRNA synthetase: D8S85_13320.
  Hydroxymethylbilane <=> Uroporphyrinogen III. Hydroxymethylbilane <=> Uroporphyrinogen III + H2O (R03165, EC 4.2.1.75). Catalysed by uroporphyrinogen-III synthase: D8S85_13175.
  2-Phosphoglycolate <=> Glycolate. 2-Phosphoglycolate + H2O <=> Glycolate + Orthophosphate (R01334, EC 3.1.3.18). Catalysed by phosphoglycolate phosphatase: D8S85_13395, D8S85_19000.
  Hydrogen peroxide <=> Oxygen. 2 Hydrogen peroxide <=> Oxygen + 2 H2O (R00009, EC 1.11.1.6). Catalysed by catalase: D8S85_09525.
  Glyoxylate + L-Glutamate <=> 2-Oxoglutarate + Glycine. Glycine + 2-Oxoglutarate <=> Glyoxylate + L-Glutamate (R00372, EC 2.6.1.-). Catalysed by 2-aminoadipate transaminase: D8S85_13545.
  Glycine <=> L-Serine. 5,10-Methylenetetrahydrofolate + Glycine + H2O <=> Tetrahydrofolate + L-Serine (R00945, EC 2.1.2.1). Catalysed by glycine hydroxymethyltransferase: D8S85_02895.
  Glycine <=> Ammonia. Glycine + Tetrahydrofolate + NAD+ <=> 5,10-Methylenetetrahydrofolate + Ammonia + CO2 + NADH + H+ (R01221, EC 1.4.1.27). Catalysed by glycine cleavage system P protein (glycine dehydrogenase): gcvP (D8S85_16970); dihydrolipoyl dehydrogenase: lpdA (D8S85_18150); glycine cleavage system T protein (aminomethyltransferase): gcvT (D8S85_18575); glycine cleavage system H protein: gcvH (D8S85_05715).
  2-Methoxy-6-all-trans-polyprenyl-1,4-benzoquinol <=> 5-Methoxy-2-methyl-3-(all-trans-polyprenyl)benzene-1,4-diol. S-Adenosyl-L-methionine + 2-Methoxy-6-all-trans-polyprenyl-1,4-benzoquinol <=> S-Adenosyl-L-homocysteine + 5-Methoxy-2-methyl-3-(all-trans-polyprenyl)benzene-1,4-diol (R09737, EC 2.1.1.201). Catalysed by demethylmenaquinone methyltransferase / 2-methoxy-6-polyprenyl-1,4-benzoquinol methylase: ubiE.
  D-Fructose 6-phosphate <=> D-Mannose 6-phosphate. D-Mannose 6-phosphate <=> D-Fructose 6-phosphate (R00772, EC 5.3.1.8). Catalysed by mannose-6-phosphate isomerase: D8S85_18200.
  D-Mannose 6-phosphate <=> D-Mannose 1-phosphate (R01818, EC 5.4.2.8). Catalysed by phosphomannomutase: glmM (D8S85_05710).
  D-Mannose 1-phosphate <=> GDP-mannose. GTP + D-Mannose 1-phosphate <=> Diphosphate + GDP-mannose (R00885, EC 2.7.7.13). Catalysed by mannose-1-phosphate guanylyltransferase: D8S85_16905.
  Anthraniloyl-CoA <=> 2-Methylquinolin-4-ol. Anthraniloyl-CoA + 2 Malonyl-CoA <=> 2-Methylquinolin-4-ol + 3 CO2 + 3 CoA (R12049, EC 2.3.1.-). Catalysed by acyl carrier protein: D8S85_10855, D8S85_12650.
  Indoleglycerol phosphate <=> Indole. Indoleglycerol phosphate <=> Indole + D-Glyceraldehyde 3-phosphate (R02340, EC 4.2.1.20). Catalysed by tryptophan synthase beta chain: D8S85_18475.
  L-Methionine <=> S-Adenosyl-L-methionine. Orthophosphate + Diphosphate + S-Adenosyl-L-methionine <=> ATP + L-Methionine + H2O (R00177, EC 2.5.1.6). Catalysed by S-adenosylmethionine synthetase: D8S85_17940.
  (S)-Malate <=> Oxaloacetate. (S)-Malate + NAD+ <=> Oxaloacetate + NADH + H+ (R00342, EC 1.1.1.37). Catalysed by malate dehydrogenase: mdh (D8S85_09015).
  ADP-glucose <=> Amylose. ADP-glucose + Amylose <=> ADP + Amylose (R02421, EC 2.4.1.21). Catalysed by starch synthase: D8S85_18080.
  Amylose <=> Starch (R02110, EC 2.4.1.18). Catalysed by 1,4-alpha-glucan branching enzyme: D8S85_00720.
  L-Serine <=> O-Acetyl-L-serine. L-Serine + Acetyl-CoA <=> O-Acetyl-L-serine + CoA (R00586, EC 2.3.1.30). Catalysed by serine O-acetyltransferase: D8S85_03815, D8S85_16540.
  Chorismate <=> Anthranilate. Chorismate + Ammonia <=> Anthranilate + Pyruvate + H2O (R00985, EC 4.1.3.27). Catalysed by anthranilate synthase component II: D8S85_05320.
  Chorismate <=> Anthranilate. Chorismate + L-Glutamine <=> Anthranilate + Pyruvate + L-Glutamate (R00986, EC 4.1.3.27). Catalysed by anthranilate synthase component II: D8S85_05320.
  Indoleglycerol phosphate <=> L-Tryptophan. L-Serine + Indoleglycerol phosphate <=> L-Tryptophan + D-Glyceraldehyde 3-phosphate + H2O (R02722, EC 4.2.1.20). Catalysed by tryptophan synthase beta chain: D8S85_18475.
  Chorismate <=> Prephenate (R01715, EC 5.4.99.5). Catalysed by chorismate mutase: D8S85_13160.
  Phenylpyruvate <=> L-Phenylalanine. L-Phenylalanine + 2-Oxoglutarate <=> Phenylpyruvate + L-Glutamate (R00694, EC 2.6.1.1, 2.6.1.9). Catalysed by aspartate aminotransferase: D8S85_09290, D8S85_13340; histidinol-phosphate aminotransferase: D8S85_08730, hisC.
  alpha-Isopropylmalate <=> 2-Isopropylmaleate. alpha-Isopropylmalate <=> 2-Isopropylmaleate + H2O (R03968, EC 4.2.1.33). Catalysed by 3-isopropylmalate/(R)-2-methylmalate dehydratase large subunit: D8S85_02665.
  (2R,3S)-3-Isopropylmalate <=> 2-Isopropylmaleate. (2R,3S)-3-Isopropylmalate <=> 2-Isopropylmaleate + H2O (R04001, EC 4.2.1.33). Catalysed by 3-isopropylmalate/(R)-2-methylmalate dehydratase large subunit: D8S85_02665.
  trans,trans-Farnesyl diphosphate <=> di-trans,poly-cis-Undecaprenyl diphosphate. trans,trans-Farnesyl diphosphate + 8 Isopentenyl diphosphate <=> di-trans,poly-cis-Undecaprenyl diphosphate + 8 Diphosphate (R06447, EC 2.5.1.31). Catalysed by undecaprenyl diphosphate synthase: D8S85_08130.
  S-Farnesyl protein <=> Protein C-terminal S-farnesyl-L-cysteine. S-Farnesyl protein + H2O <=> Protein C-terminal S-farnesyl-L-cysteine + Peptide (R09845, EC 3.4.24.84). Catalysed by STE24 endopeptidase: D8S85_06485.
  Acyl-carrier protein + Malonyl-CoA <=> Malonyl-[acyl-carrier protein]. Malonyl-CoA + Acyl-carrier protein <=> CoA + Malonyl-[acyl-carrier protein] (R01626, EC 2.3.1.39). Catalysed by [acyl-carrier-protein] S-malonyltransferase: fabD (D8S85_18405).
  Acetyl-CoA <=> Malonyl-CoA. ATP + Acetyl-CoA + HCO3- <=> ADP + Orthophosphate + Malonyl-CoA (R00742, EC 6.4.1.2). Catalysed by acetyl-CoA carboxylase, biotin carboxylase subunit: D8S85_11170.
  Acetaldehyde <=> Acetate. Acetaldehyde + NAD+ + H2O <=> Acetate + NADH + H+ (R00710, EC 1.2.1.3). Catalysed by aldehyde dehydrogenase (NAD+): D8S85_09550.
  cis-beta-D-Glucosyl-2-hydroxycinnamate <=> cis-2-Hydroxycinnamate. cis-beta-D-Glucosyl-2-hydroxycinnamate + H2O <=> cis-2-Hydroxycinnamate + D-Glucose (R04998, EC 3.2.1.21). Catalysed by beta-glucosidase: D8S85_09470.
  Malonyl-CoA <=> Dodecanoyl-[acyl-carrier protein]. Malonyl-CoA + Acetyl-CoA <=> Dodecanoyl-[acyl-carrier protein] (R11671). Catalysed by 3-oxoacyl-[acyl-carrier protein] reductase: fabG (D8S85_03375); enoyl-[acyl-carrier protein] reductase I: D8S85_02600; [acyl-carrier-protein] S-malonyltransferase: fabD.
  L-Aspartate <=> Oxaloacetate. L-Aspartate + 2-Oxoglutarate <=> Oxaloacetate + L-Glutamate (R00355, EC 2.6.1.1). Catalysed by aspartate aminotransferase: D8S85_09290, D8S85_13340.
